One subsystem of AGORA2 Salmonella enterica subsp enterica serovar Saintpaul str SARA23, a genome-scale metabolic model of Salmonella enterica subsp enterica serovar Saintpaul str SARA23, version 2.01: 16 reactions and 20 genes.

1. ATP:2-deoxy-5-hydroxymethylcytidine-5-diphosphate phosphotransferase
   2-Deoxy-5-hydroxymethylcytidine-5-diphosphate + ATP <=> 2-Deoxy-5-hydroxymethylcytidine-5-triphosphate + ADP  (cytosol)
   Genes: WP_000963846.1

2. Cytosine Deaminase, EC 3.5.4.1
   cytosine + Water + proton => Ammonium + uracil  (cytosol)
   Genes: SESPA_RS24045 or WP_001180685.1

3. Pyrimidine-Nucleoside Phosphorylase (Uracil), EC 2.4.2.2, 2.4.2.3
   hydrogenphosphate + Uridine <=> alpha-D-Ribose 1-phosphate + uracil  (cytosol)
   Genes: WP_000045169.1 or SESPA_RS27020

4. dCTP aminohydrolase (dUMP-forming)
   dCTP + 2 Water => dUMP + Ammonium + Diphosphate  (cytosol)
   Genes: WP_000553526.1 or SESPA_RS19065

5. 5-Nucleotidase (dUMP), EC 3.1.3.5, 3.1.3.89
   dUMP + Water => Deoxyuridine + hydrogenphosphate  (cytosol)
   Genes: (SESPA_RS09125 or SESPA_RS11295 or SESPA_RS27675) or SESPA_RS22095

6. Dihydropyrimidinase (5, 6-Dihydrouracil), EC 3.5.2.2
   5,6-dihydrouracil + Water => N-carbamoyl-beta-alaninate + proton  (cytosol)
   Genes: SESPA_RS20475

7. Dihydropyrimidinase (Dihydrothymine), EC 3.5.2.2
   5,6-dihydrothymine + Water => 3-Ureidoisobutyrate + proton  (cytosol)
   Genes: SESPA_RS20475

8. DUTP Diphosphatase, EC 3.6.1.-, 3.6.1.23, 3.6.1.9
   dUTP + Water => dUMP + proton + Diphosphate  (cytosol)
   Genes: (SESPA_RS25950 or WP_000976078.1) or (WP_001281933.1 or WP_001520197.1 or SESPA_RS23420)

9. 5-Methylcytosine aminohydrolase, EC 3.5.4.1
   5-Methylcytosine + Water + proton => Ammonium + Thymine  (cytosol)
   Genes: WP_001180685.1 or SESPA_RS24045

10. Thymidine Phosphorylase, EC 2.4.2.2, 2.4.2.4
   hydrogenphosphate + Thymidine <=> 2-Deoxy-D-ribose 1-phosphate + Thymine  (cytosol)
   Genes: SESPA_RS08825 or WP_000477838.1

11. 5-Nucleotidase (UMP), EC 3.1.3.5
   Water + UMP => hydrogenphosphate + Uridine  (cytosol)
   Genes: SESPA_RS11295 or SESPA_RS09125 or SESPA_RS27675

12. 5-Nucleotidase (dCMP), EC 3.1.3.5, 3.1.3.89
   dCMP + Water => Deoxycytidine + hydrogenphosphate  (cytosol)
   Genes: SESPA_RS27675 or SESPA_RS11295 or SESPA_RS09125

13. Deoxycytidine Deaminase, EC 3.5.4.5
   Deoxycytidine + Water + proton => Deoxyuridine + Ammonium  (cytosol)
   Genes: (WP_000553526.1 or SESPA_RS19065) or SESPA_RS11530

14. 5-Nucleotidase (CMP), EC 3.1.3.5, 3.1.3.91
   CMP + Water => Cytidine + hydrogenphosphate  (cytosol)
   Genes: SESPA_RS11295 or SESPA_RS09125 or SESPA_RS27675

15. Cytidine Deaminase, EC 3.5.4.5
   Cytidine + Water + proton => Ammonium + Uridine  (cytosol)
   Genes: (SESPA_RS19065 or WP_000553526.1) or SESPA_RS11530

16. 5-Nucleotidase (dTMP), EC 3.1.3.35, 3.1.3.5, 3.1.3.89
   dTMP + Water => hydrogenphosphate + Thymidine  (cytosol)
   Genes: SESPA_RS27675 or SESPA_RS11295 or SESPA_RS09125

Genes: WP_000963846.1, SESPA_RS24045, WP_001180685.1, SESPA_RS19065, WP_000553526.1, SESPA_RS11530, SESPA_RS20475, SESPA_RS25950, WP_000976078.1, WP_001281933.1, WP_001520197.1, SESPA_RS23420, SESPA_RS09125, SESPA_RS11295, SESPA_RS27675, SESPA_RS22095, WP_000045169.1, SESPA_RS27020, SESPA_RS08825, WP_000477838.1

Subsystem: Pyrimidine catabolism